EMBL GEMs Muribaculum intestinale YL27: Anaplerotic Reactions
Organism: Muribaculum intestinale YL27
4 reactions and 3 genes.
The model file names no subsystems; reactions are grouped by the subsystem or pathway that their identifiers have in BiGG, VMH, KEGG or MetaCyc, so a group may be only a fragment of its pathway.

reaction | equation | compartment | EC | gene rule | PMID
ME2: Malic enzyme (NADP) | L-Malate + NADP+ → CO2 + NADPH + Pyruvate | cytosol | 1.1.1.40 | A4V02_RS13565 | -
PPA: Inorganic diphosphatase | H2O + Diphosphate → H+ + 2 Phosphate | cytosol | 3.6.1.1 | WP_068960466.1 | -
PPA2: Inorganic triphosphatase | H2O + Inorganic triphosphate → H+ + Phosphate + Diphosphate | cytosol | 3.6.1.25 | WP_068960466.1 | -
PPCK: Phosphoenolpyruvate carboxykinase | ATP + Oxaloacetate → ADP + CO2 + Phosphoenolpyruvate | cytosol | 4.1.1.49 | pckA | -